Organism: Drosophila melanogaster
Category: Metabolic

Description
A triglyceride (TG, triacylglycerol, TAG, or triacylglyceride) is an ester derived from glycerol and three fatty acids. Triglycerides are the main constituents of body fat in humans and other animals, as well as vegetable fat (Wikipedia). De novo biosynthesis of triglycerides is also known as the phosphatidic acid pathway. All membrane-localized enzymes are coloured dark green in the image. First, dihydroxyacetone phosphate (or glycerone phosphate) from glycolysis is used by the cytoplasmic enzyme glycerol-3-phosphate dehydrogenase [NAD(+)] to synthesize sn-glycerol 3-phosphate. Second, the mitochondrial outer membrane enzyme glycerol-3-phosphate acyltransferase esterifies an acyl-group to the sn-1 position of sn-glycerol 3-phosphate to form 1-acyl-sn-glycerol 3-phosphate (lysophosphatidic acid or LPA). The next three steps are localized to the endoplasmic reticulum membrane. The enzyme 1-acyl-sn-glycerol-3-phosphate acyltransferase converts LPA into phosphatidic acid (1,2-diacyl-sn-glycerol 3-phosphate) by esterifying an acyl-group to the sn-2 position of the glycerol backbone. Next, phosphatidate phosphatase catalyzes the conversion of phosphatidic acid into diacylglycerol. Last, the enzyme diacylglycerol O-acyltransferase synthesizes triacylglycerol from diacylglycerol and a fatty acyl-CoA.

Reactions and transport
1. NADH + Dihydroxyacetone phosphate + Hydrogen Ion => NAD + Glycerol 3-phosphate; catalysed by Glycerol-3-phosphate dehydrogenase [NAD(+)], cytoplasmic (Gpdh)
2. Palmitoleyl-CoA + Glycerol 3-phosphate => Coenzyme A + LPA(16:1(9Z)/0:0); catalysed by BcDNA.GH07066 (mino)
3. Transport: LPA(16:1(9Z)/0:0) [Mitochondrial Outer Membrane] => LPA(16:1(9Z)/0:0) [Endoplasmic Reticulum Membrane]
4. LPA(16:1(9Z)/0:0) + Palmitoleyl-CoA => Coenzyme A + PA(16:1(9Z)/16:1(9Z)); catalysed by 1-acyl-sn-glycerol-3-phosphate acyltransferase (Agpat1)
5. Water + PA(16:1(9Z)/16:1(9Z)) => DG(16:1(9Z)/16:1(9Z)/0:0) + Phosphate; catalysed by Phosphatidate phosphatase (wun)
6. DG(16:1(9Z)/16:1(9Z)/0:0) + Stearoyl-CoA => Coenzyme A + TG(16:1(9Z)/16:1(9Z)/18:0)[iso3]; catalysed by O-acyltransferase (CG8112)

Linked pathways
Glycolysis via Dihydroxyacetone phosphate

Proteins
Putative phosphatidate phosphatase (wun, Q9V576); BcDNA.GH07066 (mino, Q9Y137); O-acyltransferase (CG8112, Q8MYW9); 1-acyl-sn-glycerol-3-phosphate acyltransferase (Agpat1, Q9VYJ4); Glycerol-3-phosphate dehydrogenase [NAD(+)], cytoplasmic (Gpdh, Q9VML0)

Metabolites
Coenzyme A; DG(16:1(9Z)/16:1(9Z)/0:0); Dihydroxyacetone phosphate; Glycerol 3-phosphate; Hydrogen Ion; LPA(16:1(9Z)/0:0); NAD; NADH; PA(16:1(9Z)/16:1(9Z)); Palmitoleyl-CoA; Phosphate; Stearoyl-CoA; TG(16:1(9Z)/16:1(9Z)/18:0)[iso3]; Water

Pathway: De Novo Triacylglycerol Biosynthesis TG(16:1(9Z)/16:1(9Z)/18:0) (SMP0095998, PW097021)